One subsystem of iRJ1321_auto (svooss/iSO1949_N_oceanica-GEM), a genome-scale metabolic model of an organism or community that the file does not name: 3 reactions and 2 genes.

1. phospho-n-acetylmuramoyl-pentapeptide-transferase, EC 2.7.8.13
   di-trans,poly-cis-Undecaprenyl phosphate + UDP-N-acetylmuramoyl-L-alanyl-D-glutamyl-meso-2,6-diaminopimeloyl-D-alanyl-D-alanine -> Uridylic acid + Undecaprenyl-diphospho-N-acetylmuramoyl-L-alanyl-D-glutamyl-meso-2,6-diaminopimeloyl-D-alanyl-D-alanine  (cytoplasm)
   Genes: Naga_100012g64 or Naga_100136g14

2. phospho-n-acetylmuramoyl-pentapeptide-transferase, EC 2.7.8.13
   di-trans,poly-cis-Undecaprenyl phosphate + UDP-N-acetylmuramoyl-L-alanyl-gamma-D-glutamyl-L-lysyl-D-alanine -> Uridylic acid + Undecaprenyl-diphospho-N-acetylmuramoyl-L-alanyl-gamma-D-glutamyl-L-lysyl-D-alanyl-D-alanine  (cytoplasm)
   Genes: Naga_100012g64 or Naga_100136g14

3. phospho-N-acetylmuramoyl-pentapeptide-transferase, EC 2.7.8.13
   di-trans,poly-cis-Undecaprenyl phosphate + UDP-N-acetylmuramoyl-L-alanyl-gamma-D-glutamyl-L-lysyl-D-alanyl-D-alanine -> Uridylic acid + n-acetylmuramoyl-l-alanyl-gamma-d-glutamyl-l-lysyl- d-alanyl-d-alanine-diphosphoundecaprenol  (cytoplasm)
   Genes: Naga_100012g64 or Naga_100136g14

Genes: Naga_100012g64, Naga_100136g14

Subsystem: Glycan biosynthesis and metabolism: Peptidoglycan biosynthesis